AGORA2 Helicobacter pylori G27: NAD metabolism
Organism: Helicobacter pylori G27
16 reactions and 12 genes.
Reactions are grouped by the subsystem they have in other AGORA2 strains.

reaction | equation | compartment | EC | gene rule | PMID
L-aspartate oxidase | L-aspartate + Fumarate → proton + Iminoaspartate + Succinate | cytoplasm | 1.4.3.16 | - | -
quinolinate synthase | Dihydroxyacetone phosphate + Iminoaspartate → 2 Water + hydrogenphosphate + quinolinate(2-) | cytoplasm | 4.1.99.- | 563041.6.1411.peg | -
Nicotinate-Nucleotide Diphosphorylase (Carboxylating) | 2 proton + 5-Phospho-alpha-D-ribose 1-diphosphate + quinolinate(2-) → Carbon dioxide + Nicotinate D-ribonucleotide + Diphosphate | cytoplasm | 2.4.2.19 | 563041.6.1410.peg | -
Nicotinate-Nucleotide Adenylyltransferase | ATP + proton + Nicotinate D-ribonucleotide → Deamino-NAD+ + Diphosphate | cytoplasm | 2.7.7.1, 2.7.7.18 | 563041.6.1392.peg | -
NAD synthase (nh3) | ATP + Deamino-NAD+ + Ammonium → AMP + proton + Nicotinamide adenine dinucleotide + Diphosphate | cytoplasm | 6.3.1.5, 6.3.5.1 | 563041.6.345.peg | -
NAD Synthase (Glutamine-Hydrolysing) | ATP + Deamino-NAD+ + L-glutamine + Water → AMP + L-glutamate + proton + Nicotinamide adenine dinucleotide + Diphosphate | cytoplasm | 6.3.5.1 | - | -
Deamino-NAD+ Nucleotidohydrolase | Deamino-NAD+ + Water ⇌ AMP + 2 proton + Nicotinate D-ribonucleotide | cytoplasm | 3.6.1.9 | WP_000755388.1 | -
Nicotinate-nucleotide dimethylbenzimidazole phosphoribosyltransferase | 5,6-Dimethylbenzimidazole + Nicotinate D-ribonucleotide → N1-(5-Phospho-alpha-D-ribosyl)-5,6-dimethylbenzimidazole + proton + Nicotinate | cytoplasm | 2.4.2.21 | - | -
NAPRTase | proton + Nicotinate + 5-Phospho-alpha-D-ribose 1-diphosphate → Nicotinate D-ribonucleotide + Diphosphate | cytoplasm | 2.4.2.11 | WP_000559428.1 | -
nucleotide phosphatase | proton + Nicotinate + alpha-D-Ribose 1-phosphate ⇌ Nicotinate D-ribonucleoside + hydrogenphosphate | cytoplasm | 2.4.2.1 | HPG27_RS05855 or WP_000187664.1 or WP_000725485.1 | -
NAD diphosphatase | Water + Nicotinamide adenine dinucleotide → AMP + 2 proton + NMN | cytoplasm | 3.6.1.22, 3.6.1.9 | WP_000755388.1 | -
nicotinamide-nucleotide adenylyltransferase | ATP + proton + NMN → Nicotinamide adenine dinucleotide + Diphosphate | cytoplasm | 2.7.7.1, 2.7.7.18 | HPG27_RS06725 | -
NMN phosphatase | ADP + proton + NMN → ATP + N-Ribosylnicotinamide | cytoplasm | 3.1.3.2 | HPG27_RS01825 | -
Purine-Nucleoside Phosphorylase | hydrogenphosphate + N-Ribosylnicotinamide ⇌ proton + Nicotinamide + alpha-D-Ribose 1-phosphate | cytoplasm | 2.4.2.-, 2.4.2.1 | HPG27_RS05855 or WP_000725485.1 or WP_000187664.1 | -
NAD Kinase | ATP + Nicotinamide adenine dinucleotide → ADP + proton + Nicotinamide adenine dinucleotide phosphate | cytoplasm | 2.7.1.23 | HPG27_RS07655 | -
NAD kinase (dTTP) | dTTP + Nicotinamide adenine dinucleotide → dTDP + proton + Nicotinamide adenine dinucleotide phosphate | cytoplasm | 2.7.1.23 | HPG27_RS07655 | -

Genes: WP_000755388.1, HPG27_RS07655, 563041.6.345.peg, WP_000559428.1, HPG27_RS06725, HPG27_RS01825, 563041.6.1392.peg, 563041.6.1410.peg, HPG27_RS05855, WP_000187664.1, WP_000725485.1, 563041.6.1411.peg